GCF_000203855.3_ASM20385v3_genomic (zimmmermann-kogadeeva-group/GEMsembler): arsenate detoxification I
Organism: an organism or community that the file does not name
3 reactions and 62 genes.

- H2O + ATP → Phosphate + H+ + ADP in the cytosol. ATP phosphohydrolase (protein-secreting) (EC 7.6.2.2, 3.6.3.44), encoded by (NC_004567.2_2138630_2137137 or NC_004567.2_1967600_1966341) and NC_004567.2_2136117_2134726 and NC_004567.2_2137077_2136145 and NC_004567.2_707220_710027 and (NC_004567.2_3253970_3252870 or NC_004567.2_157079_158173 or NC_004567.2_686502_687260 or NC_004567.2_1218930_1219829 or NC_004567.2_685756_686493) and (NC_004567.2_1026509_1028152 or NC_004567.2_3269351_3271048 or NC_004567.2_3267799_3269331 or NC_004567.2_2159076_2157292 or NC_004567.2_2702723_2700963) and NC_004567.2_314290_315066 and (NC_004567.2_376442_378445 or NC_004567.2_1150248_1152122 or NC_004567.2_415370_416065 or NC_004567.2_2160887_2159166 or NC_004567.2_2540622_2541503 or NC_004567.2_1461425_1462546 or NC_004567.2_2704446_2702731 or NC_004567.2_663149_661638 or NC_004567.2_2573051_2571327 or NC_004567.2_2640946_2639405 or NC_004567.2_2228905_2227253 or NC_004567.2_152585_153862 or NC_004567.2_1692213_1690738 or NC_004567.2_656115_655372 or NC_004567.2_744895_745617 or NC_004567.2_811866_812600 or NC_004567.2_1345131_1345865 or NC_004567.2_684788_685657 or NC_004567.2_2254209_2252677 or NC_004567.2_2861735_2862466 or NC_004567.2_1589215_1588265 or NC_004567.2_2090003_2089380 or NC_004567.2_130876_129323 or NC_004567.2_336051_336761 or NC_004567.2_2574859_2573081 or NC_004567.2_2588419_2586842). KEGG R00086; MetaNetX MNXR96131.
- H2O [cytosol] + ATP [cytosol] + Phosphate [extracellular space] → 2 Phosphate [cytosol] + H+ [cytosol] + ADP [cytosol]. phosphate-transporting ATPase (EC 7.3.2.1, 3.6.3.27), encoded by ((NC_004567.2_686502_687260 or NC_004567.2_685756_686493) and (NC_004567.2_2159076_2157292 or NC_004567.2_2160857_2159166 or NC_004567.2_2704446_2702731 or NC_004567.2_3269351_3271048 or NC_004567.2_2540622_2541503 or NC_004567.2_3267709_3269247 or NC_004567.2_1151358_1152155 or NC_004567.2_336051_336761 or NC_004567.2_2573051_2571327 or NC_004567.2_2640946_2639405 or NC_004567.2_656115_655372 or NC_004567.2_2702681_2700960 or NC_004567.2_2574859_2573081 or NC_004567.2_1906224_1905493 or NC_004567.2_2228725_2227250 or NC_004567.2_744889_745620 or NC_004567.2_811866_812600 or NC_004567.2_1150248_1152122 or NC_004567.2_684788_685657 or NC_004567.2_2654354_2653653 or NC_004567.2_2861735_2862466 or NC_004567.2_1461425_1462546 or NC_004567.2_2090003_2089380)) or NC_004567.2_3253970_3252870 or NC_004567.2_724978_725997 or NC_004567.2_294512_293451. MetaNetX MNXR102870.
- H2O [cytosol] + ATP [cytosol] + fe3 [extracellular space] → Phosphate [cytosol] + H+ [cytosol] + fe3 [cytosol] + ADP [cytosol]. ATP phosphohydrolase (ferric-ion-transporting) (EC 3.6.3.30, 7.2.2.e), encoded by NC_004567.2_1150248_1152122 or NC_004567.2_3253970_3252870 or NC_004567.2_1461425_1462546 or NC_004567.2_157079_158182 or NC_004567.2_663149_661638 or NC_004567.2_1218930_1219982 or NC_004567.2_744895_745617 or NC_004567.2_811866_812600 or NC_004567.2_2254209_2252677 or NC_004567.2_2861735_2862466 or NC_004567.2_1589215_1588265 or NC_004567.2_2090003_2089380 or NC_004567.2_130876_129323 or NC_004567.2_336051_336761 or NC_004567.2_1692240_1690789 or NC_004567.2_2588419_2586842 or NC_004567.2_2990664_2988646 or NC_004567.2_997927_998766 or NC_004567.2_2873584_2872913 or NC_004567.2_2765055_2765831 or NC_004567.2_3269333_3271006 or NC_004567.2_656097_655339 or NC_004567.2_997001_997762. MetaNetX MNXR99525.